Generated from BioCyc Pathway/Genome Database (bioasp/shogen): superpathway of acetate utilization and formation
Organism: an organism or community that the file does not name
3 reactions.
The model file names no subsystems; reactions are grouped by the subsystem or pathway that their identifiers have in BiGG, VMH, KEGG or MetaCyc, so a group may be only a fragment of its pathway.

- acetate: C2H3O2 + ATP: C10H12N5O13P3 <=> acetylphosphate: C2H3O5P + ADP: C10H12N5O10P2 in the CCO-CYTOSOL. ATP:acetate phosphotransferase, no gene assigned.
- phosphate: HO4P + acetyl-CoA: C23H34N7O17P3S <=> acetylphosphate: C2H3O5P + coenzyme A: C21H32N7O16P3S in the CCO-CYTOSOL. Acetyl-CoA:orthophosphate acetyltransferase, no gene assigned.
- coenzyme A: C21H32N7O16P3S + acetate: C2H3O2 + ATP: C10H12N5O13P3 => acetyl-CoA: C23H34N7O17P3S + diphosphate: HO7P2 + AMP: C10H12N5O7P in the CCO-CYTOSOL. Acetate:CoA ligase (AMP-forming), no gene assigned.